Aminosugar metabolism in Staphylococcus aureus M1119
Subsystem of AGORA2 Staphylococcus aureus M1119, a genome-scale metabolic model of Staphylococcus aureus M1119, version 2.01. It holds 13 reactions and 16 genes.

- N-acetylneuraminate -> N-acetyl-D-mannosamine + Pyruvate in the cytosol. N-Acetylneuraminate lyase (EC 4.1.3.3), encoded by U5U_RS08110.
- N-acetyl-D-mannosamine + ATP -> N-acetyl-D-mannosamine 6-phosphate(2-) + ADP + proton in the cytosol. N-Acetyl-D-Mannosamine Kinase (EC 2.7.1.60), encoded by U5U_RS08115.
- N-acetyl-D-mannosamine 6-phosphate(2-) <-> N-acetyl-D-glucosamine 6-phosphate(2-) in the cytosol. N-acetylmannosamine 6-phosphate epimerase (EC 5.1.3.9), encoded by U5U_RS08125.
- N-acetyl-D-glucosamine 6-phosphate(2-) + Water -> Acetate + D-Glucosamine 6-phosphate in the cytosol. N-Acetylglucosamine-6-Phosphate Deacetylase (EC 3.5.1.25), encoded by U5U_RS10510.
- D-Glucosamine 6-phosphate + Water -> D-Fructose 6-phosphate + Ammonium in the cytosol. Glucosamine-6-Phosphate Deaminase (EC 3.5.99.6), encoded by U5U_RS09855.
- D-Fructose 6-phosphate + L-glutamine -> D-Glucosamine 6-phosphate + L-glutamate in the cytosol. Glutamine-Fructose-6-Phosphate Transaminase (EC 2.6.1.16), encoded by 1158470.3.2658.peg.
- Water + UDP-N-acetyl-alpha-D-glucosamine(2-) <-> N-acetyl-D-mannosamine + proton + UDP in the cytosol. UDP-N-acetyl-D-glucosamine 2-epimerase (Hydrolysis) (EC 3.2.1.183, 5.1.3.14, 5.1.3.7), encoded by U5U_RS17795 or U5U_RS07335 or U5U_RS07380.
- N-Acetyl-D-glucosamine 1-phosphate + proton + UTP -> Diphosphate + UDP-N-acetyl-alpha-D-glucosamine(2-) in the cytosol. UDP-N-Acetylglucosamine Diphosphorylase (EC 2.7.7.23), encoded by 1158470.3.961_5_4.peg.
- UDP-N-acetyl-alpha-D-glucosamine(2-) <-> UDP-N-acetyl-D-mannosamine in the cytosol. UDP-N-acetylglucosamine 2-epimerase (EC 5.1.3.14), encoded by U5U_RS17795 or U5U_RS07335 or U5U_RS07380.
- UDP-N-acetyl-D-mannosamine + Undecaprenyl diphospho N-acetyl-glucosamine <-> N-Acetyl-beta-D-mannosaminyl-1,4-N-acetyl-D- glucosaminyldiphosphoundecaprenol + proton + UDP in the cytosol. beta-1,4-N-acetylmannosaminyltransferase (EC 2.4.1.187), encoded by U5U_RS10185.
- Water + 2 Nicotinamide adenine dinucleotide + UDP-N-acetyl-D-mannosamine -> 3 proton + 2 Nicotinamide adenine dinucleotide - reduced + UDP-N-acetyl-D-mannosaminouronate in the cytosol. UDP-N-acetyl-D-mannosamine oxidoreductase (EC 1.1.1.336), encoded by U5U_RS07375.
- UDP-N-acetyl-alpha-D-glucosamine(2-) <-> UDP-N-acetyl-D-galactosamine(2-) in the cytosol. UDP-N-Acetylglucosamine 4-Epimerase (EC 5.1.3.7), encoded by U5U_RS07370 or U5U_RS07195.
- Phosphoenolpyruvate + UDP-N-acetyl-alpha-D-glucosamine(2-) <-> hydrogenphosphate + UDP-N-acetyl-3-O-(1-carboxyvinyl)-D-glucosamine in the cytosol. UDP-N-acetylglucosamine 1-carboxyvinyltransferase (EC 2.5.1.7), encoded by U5U_RS17860 or U5U_RS17740.

Genes: U5U_RS08110, U5U_RS10510, U5U_RS08125, U5U_RS08115, U5U_RS09855, 1158470.3.2658.peg, U5U_RS10185, U5U_RS07375, U5U_RS17795, U5U_RS07335, U5U_RS07380, U5U_RS07370, U5U_RS07195, U5U_RS17860, U5U_RS17740, 1158470.3.961_5_4.peg